Gut microbiome atlas model msp_0324: Ether lipid metabolism
Organism: Alistipes sp. cv1 (metagenomic species pangenome msp_0324)
4 reactions.
The model file names no subsystems; reactions are grouped by the subsystem or pathway that their identifiers have in BiGG, VMH, KEGG or MetaCyc, so a group may be only a fragment of its pathway.

1. Acetyl-CoA:1-alkyl-sn-glycero-3-phosphate 2-O-acetyltransferase (rxn06664), EC 2.3.1.51
   Acyl-CoA + 1-Alkyl-sn-glycero-3-phosphate → CoA + 2-Acyl-1-alkyl-sn-glycero-3-phosphate  (cytosol)

2. Plasmenylethanolamine 2-acylhydrolase (rxn07256), EC 3.1.1.4
   H2O + Plasmenylethanolamine → Carboxylic acid + H+ + 1-Alkenylglycerophosphoethanolamine  (cytosol)

3. 1-(1-Alkenyl)-sn-glycero-3-phosphoethanolamine ethanolaminehydrolase (rxn07265), EC 3.1.4.39
   H2O + H+ + 1-Alkenylglycerophosphoethanolamine → Aminoethanol + 1-(1-Alkenyl)-sn-glycero-3-phosphate  (cytosol)

4. Plasmanylcholine 2-acylhydrolase (rxn07264), EC 3.1.1.4
   H2O + 1-Radyl-2-acyl-sn-glycero-3-phosphocholine → Carboxylic acid + H+ + 1-Alkyl-sn-glycero-3-phosphocholine  (cytosol)